Rhodosporidium toruloides-GEM_v1.3.0 (SysBioChalmers/MESBcourse): Pyrimidine metabolism
Organism: Rhodotorula toruloides NP11
160 reactions and 35 genes.
The model file names no subsystems; reactions are grouped by the subsystem or pathway that their identifiers have in BiGG, VMH, KEGG or MetaCyc, so a group may be only a fragment of its pathway.

1. ATPase, cytosolic, EC 3.6.1.5, 3.6.3.6
   0.0320856 prot_M7WZ93 [cytoplasm] + ATP [cytoplasm] + H2O [cytoplasm] → ADP [cytoplasm] + H+ [extracellular] + phosphate [cytoplasm]
   Genes: RHTO_00390
   Note: Included by getModelFromHomology

2. carbamoyl-phosphate synthase (glutamine-hydrolysing), EC 2.1.3.2, 6.3.5.5
   0.0135784 prot_M7XKW6 + 2 ATP + bicarbonate + H2O + L-glutamine → 2 ADP + carbamoyl phosphate + 2 H+ + L-glutamate + phosphate  (cytoplasm)
   Genes: RHTO_04703
   Note: Included by getModelFromHomology

3. aspartate carbamoyltransferase, EC 2.1.3.2, 6.3.5.5
   0.0135784 prot_M7XKW6 + carbamoyl phosphate + L-aspartate → H+ + N-carbamoyl-L-aspartate + phosphate  (cytoplasm)
   Genes: RHTO_04703
   Note: Included by getModelFromHomology

4. dihydroorotase (reversible), EC 3.5.2.3
   4.98701 prot_M7X2F3 + H+ + N-carbamoyl-L-aspartate → (S)-dihydroorotate + H2O  (cytoplasm)
   Genes: RHTO_04690
   Note: Included by getModelFromHomology

5. dihydroorotase, EC 3.5.2.3
   6.61378 prot_M7X2F3 + (S)-dihydroorotate + H2O → H+ + N-carbamoyl-L-aspartate  (cytoplasm)
   Genes: RHTO_04690
   Note: Included by getModelFromHomology

6. dihydoorotic acid dehydrogenase, EC 1.3.98.1
   0.228766 prot_M7WN54 + (S)-dihydroorotate + fumarate → orotate + succinate  (cytoplasm)
   Genes: RHTO_05197
   Note: Identified from homology to Yarrowia lipolytica

7. orotate phosphoribosyltransferase (reversible), EC 2.4.2.10
   0.626132 prot_M7WQ31 + orotate + PRPP → diphosphate + orotidine 5'-(dihydrogen phosphate)  (cytoplasm)
   Genes: RHTO_03695
   Note: Included by getModelFromHomology

8. orotate phosphoribosyltransferase, EC 2.4.2.10
   5.20171 prot_M7WQ31 + diphosphate + orotidine 5'-(dihydrogen phosphate) → orotate + PRPP  (cytoplasm)
   Genes: RHTO_03695
   Note: Included by getModelFromHomology

9. uracil phosphoribosyltransferase, EC 2.4.2.9
   1.13821 prot_M7XQ37 + PRPP + uracil → diphosphate + UMP  (cytoplasm)
   Genes: RHTO_01067
   Note: Included by getModelFromHomology

10. UMP kinase, EC 2.7.4.14
   0.0324514 prot_M7WUF2 + ATP + UMP → ADP + UDP  (cytoplasm)
   Genes: RHTO_06216
   Note: Included by getModelFromHomology

11. UTP:uridine 5'-phosphotransferase (reversible), EC 2.7.1.48
   2.1697 prot_M7XQ37 + H+ + UDP + UMP → uridine + UTP  (cytoplasm)
   Genes: RHTO_01067
   Note: Included by getModelFromHomology

12. uridine kinase (ATP:uridine), EC 2.7.1.48
   5.26658 prot_M7WTA9 + ATP + uridine → ADP + H+ + UMP  (cytoplasm)
   Genes: RHTO_01996
   Note: Included by getModelFromHomology

13. UTP:uridine 5'-phosphotransferase (reversible), EC 2.7.1.48
   5.26658 prot_M7WTA9 + H+ + UDP + UMP → uridine + UTP  (cytoplasm)
   Genes: RHTO_01996
   Note: Included by getModelFromHomology

14. uridine kinase (GTP:uridine), EC 2.7.1.48
   5.26658 prot_M7WTA9 + GTP + uridine → GDP + H+ + UMP  (cytoplasm)
   Genes: RHTO_01996
   Note: Included by getModelFromHomology

15. ITP:uridine 5'-phosphotransferase (reversible), EC 2.7.1.48
   2.1697 prot_M7XQ37 + H+ + IDP + UMP → ITP + uridine  (cytoplasm)
   Genes: RHTO_01067
   Note: Included by getModelFromHomology

16. nucleoside triphosphatase, EC 3.6.1.5
   0.262048 prot_M7WZ93 + H2O + ITP → H+ + IDP + phosphate  (cytoplasm)
   Genes: RHTO_00390
   Note: Included by getModelFromHomology

17. nucleoside diphosphatase, EC 3.6.1.5
   0.345352 prot_M7WZ93 + H2O + IDP → H+ + IMP + phosphate  (cytoplasm)
   Genes: RHTO_00390
   Note: Included by getModelFromHomology

18. nucleoside diphosphate kinase, EC 2.7.4.6
   0.00219664 prot_M7XZ23 + ATP + IDP → ADP + ITP  (cytoplasm)
   Genes: RHTO_03292
   Note: Included by getModelFromHomology

19. ITP:cytidine 5'-phosphotransferase, EC 2.7.1.48
   2.1697 prot_M7XQ37 + cytidine + ITP → CMP + H+ + IDP  (cytoplasm)
   Genes: RHTO_01067
   Note: Included by getModelFromHomology

20. ITP:cytidine 5'-phosphotransferase (reversible), EC 2.7.1.48
   2.1697 prot_M7XQ37 + CMP + H+ + IDP → cytidine + ITP  (cytoplasm)
   Genes: RHTO_01067
   Note: Included by getModelFromHomology

21. cytidine kinase (GTP), EC 2.7.1.48
   5.26658 prot_M7WTA9 + cytidine + GTP → CMP + GDP + H+  (cytoplasm)
   Genes: RHTO_01996
   Note: Included by getModelFromHomology

22. ATP:cytidine 5'-phosphotransferase, EC 2.7.1.48
   2.1697 prot_M7XQ37 + ATP + cytidine → ADP + CMP + H+  (cytoplasm)
   Genes: RHTO_01067
   Note: Included by getModelFromHomology

23. ATP:cytidine 5'-phosphotransferase, EC 2.7.1.48
   5.26658 prot_M7WTA9 + ATP + cytidine → ADP + CMP + H+  (cytoplasm)
   Genes: RHTO_01996
   Note: Included by getModelFromHomology

24. UTP:cytidine 5'-phosphotransferase, EC 2.7.1.48
   2.1697 prot_M7XQ37 + cytidine + UTP → CMP + H+ + UDP  (cytoplasm)
   Genes: RHTO_01067
   Note: Included by getModelFromHomology

25. UTP:cytidine 5'-phosphotransferase, EC 2.7.1.48
   5.26658 prot_M7WTA9 + cytidine + UTP → CMP + H+ + UDP  (cytoplasm)
   Genes: RHTO_01996
   Note: Included by getModelFromHomology

26. ITP:cytidine 5'-phosphotransferase, EC 2.7.1.48
   5.26658 prot_M7WTA9 + cytidine + ITP → CMP + H+ + IDP  (cytoplasm)
   Genes: RHTO_01996
   Note: Included by getModelFromHomology

27. ITP:cytidine 5'-phosphotransferase (reversible), EC 2.7.1.48
   5.26658 prot_M7WTA9 + CMP + H+ + IDP → cytidine + ITP  (cytoplasm)
   Genes: RHTO_01996
   Note: Included by getModelFromHomology

28. dATP:cytidine 5'-phosphotransferase, EC 2.7.1.48
   2.1697 prot_M7XQ37 + cytidine + dATP → CMP + dADP + H+  (cytoplasm)
   Genes: RHTO_01067
   Note: Included by getModelFromHomology

29. nucleoside diphosphate kinase, EC 2.7.4.6
   0.00219664 prot_M7XZ23 + ATP + dADP → ADP + dATP  (cytoplasm)
   Genes: RHTO_03292
   Note: Included by getModelFromHomology

30. dATP:cytidine 5'-phosphotransferase, EC 2.7.1.48
   5.26658 prot_M7WTA9 + cytidine + dATP → CMP + dADP + H+  (cytoplasm)
   Genes: RHTO_01996
   Note: Included by getModelFromHomology

31. dATP:cytidine 5'-phosphotransferase (reversible), EC 2.7.1.48
   2.1697 prot_M7XQ37 + CMP + dADP + H+ → cytidine + dATP  (cytoplasm)
   Genes: RHTO_01067
   Note: Included by getModelFromHomology

32. dGTP:cytidine 5'-phosphotransferase, EC 2.7.1.48
   2.1697 prot_M7XQ37 + cytidine + dGTP → CMP + dGDP + H+  (cytoplasm)
   Genes: RHTO_01067
   Note: Included by getModelFromHomology

33. nucleoside diphosphate kinase, EC 2.7.4.6
   0.00219664 prot_M7XZ23 + ATP + dGDP → ADP + dGTP  (cytoplasm)
   Genes: RHTO_03292
   Note: Included by getModelFromHomology

34. dGTP:uridine 5'-phosphotransferase, EC 2.7.1.48
   2.1697 prot_M7XQ37 + dGTP + uridine → dGDP + H+ + UMP  (cytoplasm)
   Genes: RHTO_01067
   Note: Included by getModelFromHomology

35. dGTP:uridine 5'-phosphotransferase (reversible), EC 2.7.1.48
   2.1697 prot_M7XQ37 + dGDP + H+ + UMP → dGTP + uridine  (cytoplasm)
   Genes: RHTO_01067
   Note: Included by getModelFromHomology

36. dGTP:uridine 5'-phosphotransferase, EC 2.7.1.48
   5.26658 prot_M7WTA9 + dGTP + uridine → dGDP + H+ + UMP  (cytoplasm)
   Genes: RHTO_01996
   Note: Included by getModelFromHomology

37. dGTP:uridine 5'-phosphotransferase (reversible), EC 2.7.1.48
   5.26658 prot_M7WTA9 + dGDP + H+ + UMP → dGTP + uridine  (cytoplasm)
   Genes: RHTO_01996
   Note: Included by getModelFromHomology

38. dGTP:cytidine 5'-phosphotransferase, EC 2.7.1.48
   5.26658 prot_M7WTA9 + cytidine + dGTP → CMP + dGDP + H+  (cytoplasm)
   Genes: RHTO_01996
   Note: Included by getModelFromHomology

39. dGTP:cytidine 5'-phosphotransferase (reversible), EC 2.7.1.48
   2.1697 prot_M7XQ37 + CMP + dGDP + H+ → cytidine + dGTP  (cytoplasm)
   Genes: RHTO_01067
   Note: Included by getModelFromHomology

40. dTTP:cytidine 5'-phosphotransferase, EC 2.7.1.48
   2.1697 prot_M7XQ37 + cytidine + dTTP → CMP + dTDP + H+  (cytoplasm)
   Genes: RHTO_01067
   Note: Included by getModelFromHomology

41. nucleoside diphosphate kinase, EC 2.7.4.6
   0.00219664 prot_M7XZ23 + ATP + dTDP → ADP + dTTP  (cytoplasm)
   Genes: RHTO_03292
   Note: Included by getModelFromHomology

42. dTTP:cytidine 5'-phosphotransferase, EC 2.7.1.48
   5.26658 prot_M7WTA9 + cytidine + dTTP → CMP + dTDP + H+  (cytoplasm)
   Genes: RHTO_01996
   Note: Included by getModelFromHomology

43. dTTP:cytidine 5'-phosphotransferase (reversible), EC 2.7.1.48
   2.1697 prot_M7XQ37 + CMP + dTDP + H+ → cytidine + dTTP  (cytoplasm)
   Genes: RHTO_01067
   Note: Included by getModelFromHomology

44. dCTP:cytidine 5'-phosphotransferase, EC 2.7.1.48
   2.1697 prot_M7XQ37 + cytidine + dCTP → CMP + dCDP + H+  (cytoplasm)
   Genes: RHTO_01067
   Note: Included by getModelFromHomology

45. nucleoside diphosphate kinase, EC 2.7.4.6
   0.00219664 prot_M7XZ23 + ATP + dCDP → ADP + dCTP  (cytoplasm)
   Genes: RHTO_03292
   Note: Included by getModelFromHomology

46. dCTP deaminase, EC 3.5.4.12
   2.29206 prot_M7X655 + dCTP + H+ + H2O → ammonium + dUTP  (cytoplasm)
   Genes: RHTO_00239
   Note: Included by getModelFromHomology

47. dUTP diphosphatase, EC 3.6.1.23
   0.0958738 prot_M7WKC7 + dUTP + H2O → diphosphate + dUMP + H+  (cytoplasm)
   Genes: RHTO_05908
   Note: Included by getModelFromHomology

48. dCMP deaminase (reversible), EC 3.5.4.12
   0.00933194 prot_M7X655 + ammonium + dUMP → dCMP + H+ + H2O  (cytoplasm)
   Genes: RHTO_00239
   Note: Included by getModelFromHomology

49. dCMP deaminase, EC 3.5.4.12
   0.00933194 prot_M7X655 + dCMP + H+ + H2O → ammonium + dUMP  (cytoplasm)
   Genes: RHTO_00239
   Note: Included by getModelFromHomology

50. thymidylate synthase, EC 2.1.1.45
   0.262882 prot_M7WZ79 + 5,10-methylenetetrahydrofolate + dUMP → dihydrofolic acid + dTMP  (cytoplasm)
   Genes: RHTO_07482
   Note: Included by getModelFromHomology

51. dTMP kinase, EC 2.7.4.9
   0.184237 prot_M7WX00 + ATP + dTMP → ADP + dTDP  (cytoplasm)
   Genes: RHTO_02875
   Note: Included by getModelFromHomology

52. dTTP:cytidine 5'-phosphotransferase (reversible), EC 2.7.1.48
   5.26658 prot_M7WTA9 + CMP + dTDP + H+ → cytidine + dTTP  (cytoplasm)
   Genes: RHTO_01996
   Note: Included by getModelFromHomology

53. dCTP:cytidine 5'-phosphotransferase, EC 2.7.1.48
   5.26658 prot_M7WTA9 + cytidine + dCTP → CMP + dCDP + H+  (cytoplasm)
   Genes: RHTO_01996
   Note: Included by getModelFromHomology

54. cytidylate kinase (dCMP) (reversible)
   0.0171755 prot_M7WUF2 + ADP + dCDP → ATP + dCMP  (cytoplasm)
   Genes: RHTO_06216
   Note: Identified from homology to Yarrowia lipolytica

55. cytidylate kinase (dCMP)
   0.096465 prot_M7WUF2 + ATP + dCMP → ADP + dCDP  (cytoplasm)
   Genes: RHTO_06216
   Note: Identified from homology to Yarrowia lipolytica

56. dCTP:uridine 5'-phosphotransferase (reversible), EC 2.7.1.48
   2.1697 prot_M7XQ37 + dCDP + H+ + UMP → dCTP + uridine  (cytoplasm)
   Genes: RHTO_01067
   Note: Included by getModelFromHomology

57. dCTP:uridine 5'-phosphotransferase, EC 2.7.1.48
   2.1697 prot_M7XQ37 + dCTP + uridine → dCDP + H+ + UMP  (cytoplasm)
   Genes: RHTO_01067
   Note: Included by getModelFromHomology

58. dCTP:uridine 5'-phosphotransferase (reversible), EC 2.7.1.48
   5.26658 prot_M7WTA9 + dCDP + H+ + UMP → dCTP + uridine  (cytoplasm)
   Genes: RHTO_01996
   Note: Included by getModelFromHomology

59. dCTP:uridine 5'-phosphotransferase, EC 2.7.1.48
   5.26658 prot_M7WTA9 + dCTP + uridine → dCDP + H+ + UMP  (cytoplasm)
   Genes: RHTO_01996
   Note: Included by getModelFromHomology

60. dCTP:cytidine 5'-phosphotransferase (reversible), EC 2.7.1.48
   2.1697 prot_M7XQ37 + CMP + dCDP + H+ → cytidine + dCTP  (cytoplasm)
   Genes: RHTO_01067
   Note: Included by getModelFromHomology

61. dUTP:cytidine 5'-phosphotransferase, EC 2.7.1.48
   2.1697 prot_M7XQ37 + cytidine + dUTP → CMP + dUDP + H+  (cytoplasm)
   Genes: RHTO_01067
   Note: Included by getModelFromHomology

62. nucleoside diphosphate kinase, EC 2.7.4.6
   0.00219664 prot_M7XZ23 + ATP + dUDP → ADP + dUTP  (cytoplasm)
   Genes: RHTO_03292
   Note: Included by getModelFromHomology

63. dUTP diphosphatase, EC 3.6.1.23
   6.33652e-06 prot_M7XTB2 + dUTP + H2O → diphosphate + dUMP + H+  (cytoplasm)
   Genes: RHTO_07202
   Note: Included by getModelFromHomology

64. thymidylate synthase, EC 2.1.1.45
   0.211742 prot_M7WYH9 + 5,10-methylenetetrahydrofolate + dUMP → dihydrofolic acid + dTMP  (cytoplasm)
   Genes: RHTO_07483
   Note: Included by getModelFromHomology

65. uridylate kinase (dUMP), EC 2.7.4.14
   1.21413 prot_M7WUF2 + ATP + dUMP → ADP + dUDP  (cytoplasm)
   Genes: RHTO_06216
   Note: Included by getModelFromHomology

66. dUTP:uridine 5'-phosphotransferase (reversible), EC 2.7.1.48
   2.1697 prot_M7XQ37 + dUDP + H+ + UMP → dUTP + uridine  (cytoplasm)
   Genes: RHTO_01067
   Note: Included by getModelFromHomology

67. nucleoside diphosphate kinase (reversible), EC 2.7.4.6
   0.00219664 prot_M7XZ23 + ADP + dUTP → ATP + dUDP  (cytoplasm)
   Genes: RHTO_03292
   Note: Included by getModelFromHomology

68. dUTP:uridine 5'-phosphotransferase (reversible), EC 2.7.1.48
   5.26658 prot_M7WTA9 + dUDP + H+ + UMP → dUTP + uridine  (cytoplasm)
   Genes: RHTO_01996
   Note: Included by getModelFromHomology

69. dUTP:uridine 5'-phosphotransferase, EC 2.7.1.48
   2.1697 prot_M7XQ37 + dUTP + uridine → dUDP + H+ + UMP  (cytoplasm)
   Genes: RHTO_01067
   Note: Included by getModelFromHomology

70. dUTP:cytidine 5'-phosphotransferase (reversible), EC 2.7.1.48
   2.1697 prot_M7XQ37 + CMP + dUDP + H+ → cytidine + dUTP  (cytoplasm)
   Genes: RHTO_01067
   Note: Included by getModelFromHomology

71. dUTP:cytidine 5'-phosphotransferase, EC 2.7.1.48
   5.26658 prot_M7WTA9 + cytidine + dUTP → CMP + dUDP + H+  (cytoplasm)
   Genes: RHTO_01996
   Note: Included by getModelFromHomology

72. dUTP:cytidine 5'-phosphotransferase (reversible), EC 2.7.1.48
   5.26658 prot_M7WTA9 + CMP + dUDP + H+ → cytidine + dUTP  (cytoplasm)
   Genes: RHTO_01996
   Note: Included by getModelFromHomology

73. dUTP:uridine 5'-phosphotransferase, EC 2.7.1.48
   5.26658 prot_M7WTA9 + dUTP + uridine → dUDP + H+ + UMP  (cytoplasm)
   Genes: RHTO_01996
   Note: Included by getModelFromHomology

74. ITP:uridine 5'-phosphotransferase (reversible), EC 2.7.1.48
   5.26658 prot_M7WTA9 + H+ + IDP + UMP → ITP + uridine  (cytoplasm)
   Genes: RHTO_01996
   Note: Included by getModelFromHomology

75. ITP:uridine 5'-phosphotransferase, EC 2.7.1.48
   2.1697 prot_M7XQ37 + ITP + uridine → H+ + IDP + UMP  (cytoplasm)
   Genes: RHTO_01067
   Note: Included by getModelFromHomology

76. dATP:uridine 5'-phosphotransferase (reversible), EC 2.7.1.48
   2.1697 prot_M7XQ37 + dADP + H+ + UMP → dATP + uridine  (cytoplasm)
   Genes: RHTO_01067
   Note: Included by getModelFromHomology

77. dATP:uridine 5'-phosphotransferase, EC 2.7.1.48
   2.1697 prot_M7XQ37 + dATP + uridine → dADP + H+ + UMP  (cytoplasm)
   Genes: RHTO_01067
   Note: Included by getModelFromHomology

78. dATP:cytidine 5'-phosphotransferase (reversible), EC 2.7.1.48
   5.26658 prot_M7WTA9 + CMP + dADP + H+ → cytidine + dATP  (cytoplasm)
   Genes: RHTO_01996
   Note: Included by getModelFromHomology

79. dATP:uridine 5'-phosphotransferase, EC 2.7.1.48
   5.26658 prot_M7WTA9 + dATP + uridine → dADP + H+ + UMP  (cytoplasm)
   Genes: RHTO_01996
   Note: Included by getModelFromHomology

80. dATP:uridine 5'-phosphotransferase (reversible), EC 2.7.1.48
   5.26658 prot_M7WTA9 + dADP + H+ + UMP → dATP + uridine  (cytoplasm)
   Genes: RHTO_01996
   Note: Included by getModelFromHomology

81. uridine hydrolase, EC 3.2.2.3
   0.577591 prot_M7X3C1 + H2O + uridine → D-ribose + uracil  (cytoplasm)
   Genes: RHTO_04784
   Note: Identified from homology to Yarrowia lipolytica

82. yUMP synthetase, EC 5.4.99.-, 5.4.99.25, 5.4.99.44, 5.4.99.45
   1.48723 prot_M7XPJ7 + ribose-5-phosphate + uracil → H2O + pseudouridine 5'-phosphate  (cytoplasm)
   Genes: RHTO_00892
   Note: Included by getModelFromHomology

83. yUMP synthetase (reversible), EC 5.4.99.-, 5.4.99.25, 5.4.99.44, 5.4.99.45
   2.98574 prot_M7XPJ7 + H2O + pseudouridine 5'-phosphate → ribose-5-phosphate + uracil  (cytoplasm)
   Genes: RHTO_00892
   Note: Included by getModelFromHomology

84. yUMP synthetase, EC 5.4.99.-, 5.4.99.25, 5.4.99.44, 5.4.99.45
   0.199802 prot_M7XP29 + ribose-5-phosphate + uracil → H2O + pseudouridine 5'-phosphate  (cytoplasm)
   Genes: RHTO_01163
   Note: Included by getModelFromHomology

85. yUMP synthetase (reversible), EC 5.4.99.-, 5.4.99.25, 5.4.99.44, 5.4.99.45
   0.442878 prot_M7XP29 + H2O + pseudouridine 5'-phosphate → ribose-5-phosphate + uracil  (cytoplasm)
   Genes: RHTO_01163
   Note: Included by getModelFromHomology

86. yUMP synthetase, EC 5.4.99.-, 5.4.99.25, 5.4.99.44, 5.4.99.45
   0.262861 prot_M7WS58 + ribose-5-phosphate + uracil → H2O + pseudouridine 5'-phosphate  (cytoplasm)
   Genes: RHTO_02180
   Note: Included by getModelFromHomology

87. yUMP synthetase (reversible), EC 5.4.99.-, 5.4.99.25, 5.4.99.44, 5.4.99.45
   0.580961 prot_M7WS58 + H2O + pseudouridine 5'-phosphate → ribose-5-phosphate + uracil  (cytoplasm)
   Genes: RHTO_02180
   Note: Included by getModelFromHomology

88. UTP:uridine 5'-phosphotransferase, EC 2.7.1.48
   2.1697 prot_M7XQ37 + uridine + UTP → H+ + UDP + UMP  (cytoplasm)
   Genes: RHTO_01067
   Note: Included by getModelFromHomology

89. dTTP:uridine 5'-phosphotransferase (reversible), EC 2.7.1.48
   2.1697 prot_M7XQ37 + dTDP + H+ + UMP → dTTP + uridine  (cytoplasm)
   Genes: RHTO_01067
   Note: Included by getModelFromHomology

90. dTTP:uridine 5'-phosphotransferase, EC 2.7.1.48
   2.1697 prot_M7XQ37 + dTTP + uridine → dTDP + H+ + UMP  (cytoplasm)
   Genes: RHTO_01067
   Note: Included by getModelFromHomology

91. dTTP:uridine 5'-phosphotransferase (reversible), EC 2.7.1.48
   5.26658 prot_M7WTA9 + dTDP + H+ + UMP → dTTP + uridine  (cytoplasm)
   Genes: RHTO_01996
   Note: Included by getModelFromHomology

92. dTTP:uridine 5'-phosphotransferase, EC 2.7.1.48
   5.26658 prot_M7WTA9 + dTTP + uridine → dTDP + H+ + UMP  (cytoplasm)
   Genes: RHTO_01996
   Note: Included by getModelFromHomology

93. dTDP phosphohydrolase, EC 3.6.1.5
   0.00913998 prot_M7WZ93 + dTDP + H2O → dTMP + H+ + phosphate  (cytoplasm)
   Genes: RHTO_00390
   Note: Included by getModelFromHomology

94. dTTP nucleotidohydrolase, EC 3.6.1.5
   0.00971264 prot_M7WZ93 + dTTP + H2O → dTDP + H+ + phosphate  (cytoplasm)
   Genes: RHTO_00390
   Note: Included by getModelFromHomology

95. UTP:uridine 5'-phosphotransferase, EC 2.7.1.48
   5.26658 prot_M7WTA9 + uridine + UTP → H+ + UDP + UMP  (cytoplasm)
   Genes: RHTO_01996
   Note: Included by getModelFromHomology

96. ITP:uridine 5'-phosphotransferase, EC 2.7.1.48
   5.26658 prot_M7WTA9 + ITP + uridine → H+ + IDP + UMP  (cytoplasm)
   Genes: RHTO_01996
   Note: Included by getModelFromHomology

97. dCTP:cytidine 5'-phosphotransferase (reversible), EC 2.7.1.48
   5.26658 prot_M7WTA9 + CMP + dCDP + H+ → cytidine + dCTP  (cytoplasm)
   Genes: RHTO_01996
   Note: Included by getModelFromHomology

98. dGTP:cytidine 5'-phosphotransferase (reversible), EC 2.7.1.48
   5.26658 prot_M7WTA9 + CMP + dGDP + H+ → cytidine + dGTP  (cytoplasm)
   Genes: RHTO_01996
   Note: Included by getModelFromHomology

99. CTP synthase (glutamine), EC 6.3.4.2
   1.31998 prot_M7WKR4 + ATP + H2O + L-glutamine + UTP → ADP + CTP + 2 H+ + L-glutamate + phosphate  (cytoplasm)
   Genes: RHTO_01947
   Note: Included by getModelFromHomology

100. nucleoside triphosphatase, EC 3.6.1.5
   0.00913998 prot_M7WZ93 + CTP + H2O → CDP + H+ + phosphate  (cytoplasm)
   Genes: RHTO_00390
   Note: Included by getModelFromHomology

101. nucleoside diphosphatase, EC 3.6.1.5
   0.00913998 prot_M7WZ93 + CDP + H2O → CMP + H+ + phosphate  (cytoplasm)
   Genes: RHTO_00390
   Note: Included by getModelFromHomology

102. nucleoside diphosphate kinase, EC 2.7.4.6
   0.00219664 prot_M7XZ23 + ATP + CDP → ADP + CTP  (cytoplasm)
   Genes: RHTO_03292
   Note: Included by getModelFromHomology

103. ribonucleotide reductase, EC 1.17.4.1
   0.99761 prot_M7WW56 + CDP + TRX1 → dCDP + H2O + TRX1 disulphide  (cytoplasm)
   Genes: RHTO_01070
   Note: Included by getModelFromHomology

104. ribonucleotide reductase, EC 1.17.4.1
   1.19731 prot_M7WNE2 + CDP + TRX1 → dCDP + H2O + TRX1 disulphide  (cytoplasm)
   Genes: RHTO_04356
   Note: Included by getModelFromHomology

105. ribonucleotide reductase, EC 1.17.4.1
   2.12313 prot_M7WDC1 + CDP + TRX1 → dCDP + H2O + TRX1 disulphide  (cytoplasm)
   Genes: RHTO_06445
   Note: Included by getModelFromHomology

106. CTP synthase (NH3), EC 6.3.4.2
   1.31998 prot_M7WKR4 + ammonium + ATP + UTP → ADP + CTP + 2 H+ + phosphate  (cytoplasm)
   Genes: RHTO_01947
   Note: Included by getModelFromHomology

107. nucleoside triphosphatase, EC 3.6.1.5
   0.266863 prot_M7WZ93 + H2O + UTP → H+ + phosphate + UDP  (cytoplasm)
   Genes: RHTO_00390
   Note: Included by getModelFromHomology

108. Uridine triphosphate pyrophosphohydrolase, EC 3.6.1.19
   0.0640322 prot_M7XTB2 + H2O + UTP → diphosphate + H+ + UMP  (cytoplasm)
   Genes: RHTO_07202
   Note: Included by getModelFromHomology

109. orotidine-5'-phosphate decarboxylase, EC 4.1.1.23
   0.0148538 prot_M7XB86 + H+ + orotidine 5'-(dihydrogen phosphate) → carbon dioxide + UMP  (cytoplasm)
   Genes: RHTO_02309
   Note: Included by getModelFromHomology

110. aspartate carbamoyltransferase, EC 2.1.3.2, 6.3.5.5
   0.166878 prot_M7WEG7 + carbamoyl phosphate + L-aspartate → H+ + N-carbamoyl-L-aspartate + phosphate  (cytoplasm)
   Genes: RHTO_05549
   Note: Included by getModelFromHomology

111. carbamoyl-phosphate synthase (glutamine-hydrolysing), EC 2.1.3.2, 6.3.5.5
   0.0261609 prot_M7WEG7 + 2 ATP + bicarbonate + H2O + L-glutamine → 2 ADP + carbamoyl phosphate + 2 H+ + L-glutamate + phosphate  (cytoplasm)
   Genes: RHTO_05549
   Note: Included by getModelFromHomology

112. carbamoyl-phosphate synthase (glutamine-hydrolysing), EC 2.1.3.2, 6.3.5.5
   0.00499749 prot_M7WUQ8 + 2 ATP + bicarbonate + H2O + L-glutamine → 2 ADP + carbamoyl phosphate + 2 H+ + L-glutamate + phosphate  (cytoplasm)
   Genes: RHTO_06321
   Note: Included by getModelFromHomology

113. cytosine deaminase, EC 3.5.4.1
   0.0275631 prot_M7WXR0 + cytosine + H+ + H2O → ammonium + uracil  (cytoplasm)
   Genes: RHTO_07998
   Note: Included by getModelFromHomology

114. nucleoside diphosphatase, EC 3.6.1.5
   0.356968 prot_M7WZ93 + ADP + H2O → AMP + H+ + phosphate  (cytoplasm)
   Genes: RHTO_00390
   Note: Included by getModelFromHomology

115. nucleoside diphosphatase, EC 3.6.1.5
   0.266091 prot_M7WZ93 + GDP + H2O → GMP + H+ + phosphate  (cytoplasm)
   Genes: RHTO_00390
   Note: Included by getModelFromHomology

116. nucleoside diphosphatase, EC 3.6.1.5
   0.341083 prot_M7WZ93 + H2O + UDP → H+ + phosphate + UMP  (cytoplasm)
   Genes: RHTO_00390
   Note: Included by getModelFromHomology

117. nucleoside diphosphatase, EC 3.6.1.42
   0.00444582 prot_M7WQ02 [cytoplasm] + H2O [Golgi] + UDP [Golgi] → H+ [Golgi] + phosphate [Golgi] + UMP [Golgi]
   Genes: RHTO_03994
   Note: Included by getModelFromHomology

118. nucleoside diphosphate kinase, EC 2.7.4.6
   0.00219664 prot_M7XZ23 + ATP + GDP → ADP + GTP  (cytoplasm)
   Genes: RHTO_03292
   Note: Included by getModelFromHomology

119. nucleoside triphosphatase, EC 3.6.1.5
   0.341083 prot_M7WZ93 + GTP + H2O → GDP + H+ + phosphate  (cytoplasm)
   Genes: RHTO_00390
   Note: Included by getModelFromHomology

120. nucleoside triphosphatase, EC 3.6.1.5
   0.459466 prot_M7WVW4 + GTP + H2O → GDP + H+ + phosphate  (cytoplasm)
   Genes: RHTO_00975
   Note: Included by getModelFromHomology

121. nucleoside triphosphatase, EC 3.6.1.5
   0.359398 prot_M7XCL8 + GTP + H2O → GDP + H+ + phosphate  (cytoplasm)
   Genes: RHTO_01584
   Note: Included by getModelFromHomology

122. nucleoside triphosphatase, EC 3.6.1.5
   0.265496 prot_M7WX06 + GTP + H2O → GDP + H+ + phosphate  (cytoplasm)
   Genes: RHTO_02880
   Note: Included by getModelFromHomology

123. nucleoside triphosphatase, EC 3.6.1.5
   0.320248 prot_M7WLR9 + GTP + H2O → GDP + H+ + phosphate  (cytoplasm)
   Genes: RHTO_05705
   Note: Included by getModelFromHomology

124. nucleoside-diphosphate kinase (ATP:UDP), EC 2.7.4.6
   0.00219664 prot_M7XZ23 + ATP + UDP → ADP + UTP  (cytoplasm)
   Genes: RHTO_03292
   Note: Included by getModelFromHomology

125. purine-nucleoside phosphorylase, EC 2.4.2.1, 2.4.2.28, 3.2.2.3
   0.0949873 prot_M7WDP6 + 0.0993031 prot_M7WK86 + 0.121009 prot_M7X3C1 + nicotinamide ribose + phosphate → alpha-D-ribose 1-phosphate(2-) + H+ + nicotinamide  (cytoplasm)
   Genes: RHTO_04784 and RHTO_05934 and RHTO_05997
   Note: Identified from homology to Yarrowia lipolytica

126. guanosine phosphorylase (reversible), EC 2.4.2.1
   0.0713977 prot_M7WK86 + alpha-D-ribose 1-phosphate(2-) + guanine → guanosine + phosphate  (cytoplasm)
   Genes: RHTO_05997
   Note: Included by getModelFromHomology

127. guanosine phosphorylase, EC 2.4.2.1
   0.0128777 prot_M7WK86 + guanosine + phosphate → alpha-D-ribose 1-phosphate(2-) + guanine  (cytoplasm)
   Genes: RHTO_05997
   Note: Included by getModelFromHomology

128. inosine phosphorylase (reversible), EC 2.4.2.1
   0.0888255 prot_M7WK86 + alpha-D-ribose 1-phosphate(2-) + hypoxanthine → inosine + phosphate  (cytoplasm)
   Genes: RHTO_05997
   Note: Included by getModelFromHomology

129. inosine phosphorylase, EC 2.4.2.1
   0.000402887 prot_M7WK86 + inosine + phosphate → alpha-D-ribose 1-phosphate(2-) + hypoxanthine  (cytoplasm)
   Genes: RHTO_05997
   Note: Included by getModelFromHomology

130. ribonucleotide reductase, EC 1.17.4.1
   0.99761 prot_M7WW56 + ADP + TRX1 → dADP + H2O + TRX1 disulphide  (cytoplasm)
   Genes: RHTO_01070
   Note: Included by getModelFromHomology

131. ribonucleotide reductase, EC 1.17.4.1
   1.19731 prot_M7WNE2 + ADP + TRX1 → dADP + H2O + TRX1 disulphide  (cytoplasm)
   Genes: RHTO_04356
   Note: Included by getModelFromHomology

132. ribonucleotide reductase, EC 1.17.4.1
   2.12313 prot_M7WDC1 + ADP + TRX1 → dADP + H2O + TRX1 disulphide  (cytoplasm)
   Genes: RHTO_06445
   Note: Included by getModelFromHomology

133. ribonucleotide reductase, EC 1.17.4.1
   0.99761 prot_M7WW56 [cytoplasm] + ADP [nucleus] + TRX1 [nucleus] → dADP [nucleus] + H2O [nucleus] + TRX1 disulphide [nucleus]
   Genes: RHTO_01070
   Note: Included by getModelFromHomology

134. ribonucleotide reductase, EC 1.17.4.1
   1.19731 prot_M7WNE2 [cytoplasm] + ADP [nucleus] + TRX1 [nucleus] → dADP [nucleus] + H2O [nucleus] + TRX1 disulphide [nucleus]
   Genes: RHTO_04356
   Note: Included by getModelFromHomology

135. ribonucleotide reductase, EC 1.17.4.1
   2.12313 prot_M7WDC1 [cytoplasm] + ADP [nucleus] + TRX1 [nucleus] → dADP [nucleus] + H2O [nucleus] + TRX1 disulphide [nucleus]
   Genes: RHTO_06445
   Note: Included by getModelFromHomology

136. ribonucleotide reductase, EC 1.17.4.1
   0.99761 prot_M7WW56 [cytoplasm] + CDP [nucleus] + TRX1 [nucleus] → dCDP [nucleus] + H2O [nucleus] + TRX1 disulphide [nucleus]
   Genes: RHTO_01070
   Note: Included by getModelFromHomology

137. ribonucleotide reductase, EC 1.17.4.1
   1.19731 prot_M7WNE2 [cytoplasm] + CDP [nucleus] + TRX1 [nucleus] → dCDP [nucleus] + H2O [nucleus] + TRX1 disulphide [nucleus]
   Genes: RHTO_04356
   Note: Included by getModelFromHomology

138. ribonucleotide reductase, EC 1.17.4.1
   2.12313 prot_M7WDC1 [cytoplasm] + CDP [nucleus] + TRX1 [nucleus] → dCDP [nucleus] + H2O [nucleus] + TRX1 disulphide [nucleus]
   Genes: RHTO_06445
   Note: Included by getModelFromHomology

139. ribonucleotide reductase, EC 1.17.4.1
   0.99761 prot_M7WW56 + GDP + TRX1 → dGDP + H2O + TRX1 disulphide  (cytoplasm)
   Genes: RHTO_01070
   Note: Included by getModelFromHomology

140. ribonucleotide reductase, EC 1.17.4.1
   1.19731 prot_M7WNE2 + GDP + TRX1 → dGDP + H2O + TRX1 disulphide  (cytoplasm)
   Genes: RHTO_04356
   Note: Included by getModelFromHomology

141. ribonucleotide reductase, EC 1.17.4.1
   2.12313 prot_M7WDC1 + GDP + TRX1 → dGDP + H2O + TRX1 disulphide  (cytoplasm)
   Genes: RHTO_06445
   Note: Included by getModelFromHomology

142. ribonucleotide reductase, EC 1.17.4.1
   0.99761 prot_M7WW56 [cytoplasm] + GDP [nucleus] + TRX1 [nucleus] → dGDP [nucleus] + H2O [nucleus] + TRX1 disulphide [nucleus]
   Genes: RHTO_01070
   Note: Included by getModelFromHomology

143. ribonucleotide reductase, EC 1.17.4.1
   1.19731 prot_M7WNE2 [cytoplasm] + GDP [nucleus] + TRX1 [nucleus] → dGDP [nucleus] + H2O [nucleus] + TRX1 disulphide [nucleus]
   Genes: RHTO_04356
   Note: Included by getModelFromHomology

144. ribonucleotide reductase, EC 1.17.4.1
   2.12313 prot_M7WDC1 [cytoplasm] + GDP [nucleus] + TRX1 [nucleus] → dGDP [nucleus] + H2O [nucleus] + TRX1 disulphide [nucleus]
   Genes: RHTO_06445
   Note: Included by getModelFromHomology

145. UMP kinase, EC 2.7.4.14
   0.0324514 prot_M7WUF2 [cytoplasm] + ATP [nucleus] + UMP [nucleus] → ADP [nucleus] + UDP [nucleus]
   Genes: RHTO_06216
   Note: Included by getModelFromHomology

146. uridylate kinase (dUMP), EC 2.7.4.14
   1.21413 prot_M7WUF2 [cytoplasm] + ATP [nucleus] + dUMP [nucleus] → ADP [nucleus] + dUDP [nucleus]
   Genes: RHTO_06216
   Note: Included by getModelFromHomology

147. cytidylate kinase (CMP)
   0.0171755 prot_M7WUF2 + ATP + CMP → ADP + CDP  (cytoplasm)
   Genes: RHTO_06216
   Note: Identified from homology to Yarrowia lipolytica

148. ribonucleotide reductase, EC 1.17.4.1
   2.12313 prot_M7WDC1 + UDP + TRX1 → TRX1-disulphide + dUDP + H2O  (cytoplasm)
   Genes: RHTO_06445
   Note: Included by getModelFromHomology

149. ribonucleotide reductase, EC 1.17.4.1
   2.12313 prot_M7WDC1 [cytoplasm] + UDP [nucleus] + TRX1 [nucleus] → TRX1-disulphide [nucleus] + dUDP [nucleus] + H2O [cytoplasm]
   Genes: RHTO_06445
   Note: Included by getModelFromHomology

150. ATP:cytidine 5'-phosphotransferase (reversible), EC 2.7.1.48
   2.1697 prot_M7XQ37 + ADP + CMP + H+ → ATP + cytidine  (cytoplasm)
   Genes: RHTO_01067
   Note: Included by getModelFromHomology

151. ATP:cytidine 5'-phosphotransferase (reversible), EC 2.7.1.48
   5.26658 prot_M7WTA9 + ADP + CMP + H+ → ATP + cytidine  (cytoplasm)
   Genes: RHTO_01996
   Note: Included by getModelFromHomology

152. UTP:cytidine 5'-phosphotransferase (reversible), EC 2.7.1.48
   2.1697 prot_M7XQ37 + CMP + H+ + UDP → cytidine + UTP  (cytoplasm)
   Genes: RHTO_01067
   Note: Included by getModelFromHomology

153. UTP:cytidine 5'-phosphotransferase (reversible), EC 2.7.1.48
   5.26658 prot_M7WTA9 + CMP + H+ + UDP → cytidine + UTP  (cytoplasm)
   Genes: RHTO_01996
   Note: Included by getModelFromHomology

154. L-allo-threonine dehydrogenase, EC 1.1.1.381
   0.154598 prot_M7X192 + L-allothreonine + NADP(+) → H+ + L-2-amino-3-oxobutanoate + NADPH  (cytoplasm)
   Genes: RHTO_06919
   Note: Included by getModelFromHomology

155. L-allo-threonine dehydrogenase (reversible), EC 1.1.1.381
   0.154598 prot_M7X192 + H+ + L-2-amino-3-oxobutanoate + NADPH → L-allothreonine + NADP(+)  (cytoplasm)
   Genes: RHTO_06919
   Note: Included by getModelFromHomology

156. L-serine dehydrogenase, EC 1.1.1.381
   0.742071 prot_M7X192 + L-serine + NADP(+) → H+ + L-alpha-formylglycine + NADPH  (cytoplasm)
   Genes: RHTO_06919
   Note: Included by getModelFromHomology

157. nucleoside diphosphate kinase, EC 2.7.4.6
   0.00219664 prot_M7XZ23 + ATP + dIDP → ADP + dITP  (cytoplasm)
   Genes: RHTO_03292
   Note: Included by getModelFromHomology

158. nucleoside diphosphate kinase (reversible), EC 2.7.4.6
   0.00219664 prot_M7XZ23 + ADP + dITP → ATP + dIDP  (cytoplasm)
   Genes: RHTO_03292
   Note: Included by getModelFromHomology

159. guanosine phosphorylase, EC 2.4.2.1
   0.0128777 prot_M7WK86 [cytoplasm] + guanosine [mitochondrion] + phosphate [mitochondrion] → alpha-D-ribose 1-phosphate(2-) [mitochondrion] + guanine [mitochondrion]
   Genes: RHTO_05997
   Note: Included by getModelFromHomology

160. guanosine phosphorylase (reversible), EC 2.4.2.1
   0.0713977 prot_M7WK86 [cytoplasm] + alpha-D-ribose 1-phosphate(2-) [mitochondrion] + guanine [mitochondrion] → guanosine [mitochondrion] + phosphate [mitochondrion]
   Genes: RHTO_05997
   Note: Included by getModelFromHomology